# 2-Oxocarboxylic acid metabolism - Rathayibacter tanaceti
KEGG pathway rte01210
Organism: Rathayibacter tanaceti (Prokaryotes > Bacteria > Actinomycetota > Rathayibacter)
Projected from a reference pathway through KEGG orthologs, so not all of it need apply to this organism.
Only part of this genome's gene assignments is listed here.
Class: Pathway map

2-Oxocarboxylic acids, also called 2-oxo acids and alpha-keto acids, are the most elementary set of metabolites that includes pyruvate (2-oxopropanoate), 2-oxobutanoate, oxaloacetate (2-oxosuccinate) and 2-oxoglutarate. This diagram illustrates the architecture of chain extension and modification reaction modules for 2-oxocarboxylic acids. The chain extension module RM001 is a tricarboxylic pathway where acetyl-CoA derived carbon is used to extend the chain length by one. The chain modification modules RM002 (including RM032) and RM033, together with a reductive amination step (RC00006 or RC00036), generate basic and branched-chain amino acids, respectively. The modification module RM030 is used in the biosynthesis of glucosinolates, a class of plant secondary metabolites, for conversion to oxime followed by addition of thio-glucose moiety. Furthermore, the chain extension from 2-oxoadipate to 2-oxosuberate is followed by coenzyme B biosynthesis in methonogenic archaea.

Valine/isoleucine biosynthesis, pyruvate => valine / 2-oxobutanoate => isoleucine (module M00019, complete in this genome):
1) Pyruvate => (S)-2-Acetolactate. (S)-2-Acetolactate + CO2 <=> 2 Pyruvate (R00226, EC 2.2.1.6). Catalysed by acetolactate synthase I/III small subunit: ilvN (GSU10_05145).
2) (S)-2-Acetolactate <=> 3-Hydroxy-3-methyl-2-oxobutanoic acid (R05071, EC 1.1.1.86). Catalysed by ketol-acid reductoisomerase: ilvC (GSU10_05150).
3) 3-Hydroxy-3-methyl-2-oxobutanoic acid => (R)-2,3-Dihydroxy-3-methylbutanoate. (R)-2,3-Dihydroxy-3-methylbutanoate + NADP+ <=> 3-Hydroxy-3-methyl-2-oxobutanoic acid + NADPH + H+ (R04440, EC 1.1.1.86). Catalysed by ketol-acid reductoisomerase: ilvC.
* Alternative to steps 2-3: (S)-2-Acetolactate => (R)-2,3-Dihydroxy-3-methylbutanoate. (R)-2,3-Dihydroxy-3-methylbutanoate + NADP+ <=> (S)-2-Acetolactate + NADPH + H+ (R04439, EC 1.1.1.86). Catalysed by ketol-acid reductoisomerase: ilvC.
4) (R)-2,3-Dihydroxy-3-methylbutanoate => 3-Methyl-2-oxobutanoic acid. (R)-2,3-Dihydroxy-3-methylbutanoate <=> 3-Methyl-2-oxobutanoic acid + H2O (R04441, EC 4.2.1.9). Catalysed by dihydroxy-acid dehydratase: ilvD (GSU10_05135).
5) 3-Methyl-2-oxobutanoic acid <=> L-Valine. L-Valine + 2-Oxoglutarate <=> 3-Methyl-2-oxobutanoic acid + L-Glutamate (R01214, EC 2.6.1.42). Catalysed by branched-chain amino acid aminotransferase: GSU10_05260.
6) New starting compound: 2-Oxobutanoate => (S)-2-Aceto-2-hydroxybutanoate. Pyruvate + 2-Oxobutanoate <=> (S)-2-Aceto-2-hydroxybutanoate + CO2 (R08648, EC 2.2.1.6). Catalysed by acetolactate synthase I/III small subunit: ilvN.
7) (S)-2-Aceto-2-hydroxybutanoate <=> (R)-3-Hydroxy-3-methyl-2-oxopentanoate (R05069, EC 1.1.1.86). Catalysed by ketol-acid reductoisomerase: ilvC.
8) (R)-3-Hydroxy-3-methyl-2-oxopentanoate => (R)-2,3-Dihydroxy-3-methylpentanoate. (R)-2,3-Dihydroxy-3-methylpentanoate + NADP+ <=> (R)-3-Hydroxy-3-methyl-2-oxopentanoate + NADPH + H+ (R05068, EC 1.1.1.86). Catalysed by ketol-acid reductoisomerase: ilvC.
9) (R)-2,3-Dihydroxy-3-methylpentanoate => (S)-3-Methyl-2-oxopentanoic acid. (R)-2,3-Dihydroxy-3-methylpentanoate <=> (S)-3-Methyl-2-oxopentanoic acid + H2O (R05070, EC 4.2.1.9). Catalysed by dihydroxy-acid dehydratase: ilvD.
10) (S)-3-Methyl-2-oxopentanoic acid <=> L-Isoleucine. L-Isoleucine + 2-Oxoglutarate <=> (S)-3-Methyl-2-oxopentanoic acid + L-Glutamate (R02199, EC 2.6.1.42). Catalysed by branched-chain amino acid aminotransferase: GSU10_05260.

Citrate cycle, first carbon oxidation, oxaloacetate => 2-oxoglutarate (module M00010, complete in this genome):
1) Oxaloacetate + Acetyl-CoA => Citrate. Citrate + CoA <=> Acetyl-CoA + H2O + Oxaloacetate (R00351, EC 2.3.3.1, 2.3.3.5). Catalysed by citrate synthase: GSU10_09720; 2-methylcitrate synthase: GSU10_07950.
2) Citrate => Isocitrate. Citrate <=> cis-Aconitate + H2O (R01325, EC 4.2.1.3). Catalysed by aconitate hydratase: acnA (GSU10_07615). Then: Isocitrate <=> cis-Aconitate + H2O (R01900, EC 4.2.1.3). Catalysed by aconitate hydratase: acnA. Alternatively: Citrate <=> Isocitrate (R01324, EC 4.2.1.3). Catalysed by aconitate hydratase: acnA.
3) Isocitrate => 2-Oxoglutarate. Isocitrate + NADP+ <=> Oxalosuccinate + NADPH + H+ (R01899, EC 1.1.1.42). Catalysed by isocitrate dehydrogenase: GSU10_11610. Then: Oxalosuccinate <=> 2-Oxoglutarate + CO2 (R00268, EC 1.1.1.42). Catalysed by isocitrate dehydrogenase: GSU10_11610. Alternatively: Isocitrate + NADP+ <=> 2-Oxoglutarate + CO2 + NADPH + H+ (R00267, EC 1.1.1.42). Catalysed by isocitrate dehydrogenase: GSU10_11610.

Ornithine biosynthesis, glutamate => ornithine (module M00028, complete in this genome):
1) L-Glutamate => N-Acetyl-L-glutamate. Acetyl-CoA + L-Glutamate <=> CoA + N-Acetyl-L-glutamate (R00259, EC 2.3.1.1). Catalysed by amino-acid N-acetyltransferase: GSU10_02285; glutamate N-acetyltransferase / amino-acid N-acetyltransferase: argJ (GSU10_05765).
2) N-Acetyl-L-glutamate => N-Acetyl-L-glutamate 5-phosphate. ATP + N-Acetyl-L-glutamate <=> ADP + N-Acetyl-L-glutamate 5-phosphate (R02649, EC 2.7.2.8). Catalysed by acetylglutamate kinase: argB (GSU10_05770).
3) N-Acetyl-L-glutamate 5-phosphate => N-Acetyl-L-glutamate 5-semialdehyde. Reaction R03443.
4) N-Acetyl-L-glutamate 5-semialdehyde => N-Acetylornithine. N-Acetylornithine + 2-Oxoglutarate <=> N-Acetyl-L-glutamate 5-semialdehyde + L-Glutamate (R02283, EC 2.6.1.11). Catalysed by acetylornithine/N-succinyldiaminopimelate aminotransferase: GSU10_05775.
5) N-Acetylornithine => L-Ornithine. N-Acetylornithine + L-Glutamate <=> L-Ornithine + N-Acetyl-L-glutamate (R02282, EC 2.3.1.35). Catalysed by glutamate N-acetyltransferase / amino-acid N-acetyltransferase: argJ.

Leucine biosynthesis, 2-oxoisovalerate => 2-oxoisocaproate (module M00432, complete in this genome):
1) 3-Methyl-2-oxobutanoic acid + Acetyl-CoA => alpha-Isopropylmalate. alpha-Isopropylmalate + CoA <=> Acetyl-CoA + 3-Methyl-2-oxobutanoic acid + H2O (R01213, EC 2.3.3.13). Catalysed by 2-isopropylmalate synthase: leuA (GSU10_08840).
2) alpha-Isopropylmalate => (2R,3S)-3-Isopropylmalate. alpha-Isopropylmalate <=> 2-Isopropylmaleate + H2O (R03968, EC 4.2.1.33). Catalysed by 3-isopropylmalate/(R)-2-methylmalate dehydratase large subunit: leuC (GSU10_09145); 3-isopropylmalate/(R)-2-methylmalate dehydratase small subunit: leuD (GSU10_09140). Then: (2R,3S)-3-Isopropylmalate <=> 2-Isopropylmaleate + H2O (R04001, EC 4.2.1.33). Catalysed by 3-isopropylmalate/(R)-2-methylmalate dehydratase large subunit: leuC; 3-isopropylmalate/(R)-2-methylmalate dehydratase small subunit: leuD.
3) (2R,3S)-3-Isopropylmalate => 4-Methyl-2-oxopentanoate. (2R,3S)-3-Isopropylmalate + NAD+ <=> (2S)-2-Isopropyl-3-oxosuccinate + NADH + H+ (R04426, EC 1.1.1.85). Catalysed by 3-isopropylmalate dehydrogenase: GSU10_05255. Then: 4-Methyl-2-oxopentanoate + CO2 <=> (2S)-2-Isopropyl-3-oxosuccinate (R01652). Non-enzymatic.

Isoleucine biosynthesis, pyruvate => 2-oxobutanoate (module M00535, partly present):
1) Pyruvate => (R)-2-Methylmalate. Reaction R07399.
2) (R)-2-Methylmalate => 2-Methylmaleate. (R)-2-Methylmalate <=> 2-Methylmaleate + H2O (R03896, EC 4.2.1.35). Catalysed by 3-isopropylmalate/(R)-2-methylmalate dehydratase large subunit: leuC; 3-isopropylmalate/(R)-2-methylmalate dehydratase small subunit: leuD.
3) 2-Methylmaleate => D-erythro-3-Methylmalate. 2-Methylmaleate + H2O <=> D-erythro-3-Methylmalate (R03898, EC 4.2.1.35). Catalysed by 3-isopropylmalate/(R)-2-methylmalate dehydratase large subunit: leuC; 3-isopropylmalate/(R)-2-methylmalate dehydratase small subunit: leuD.
4) D-erythro-3-Methylmalate => 2-Oxobutanoate. 2-Oxobutanoate + CO2 + NADH + H+ <=> D-erythro-3-Methylmalate + NAD+ (R00994, EC 1.1.1.85). Catalysed by 3-isopropylmalate dehydrogenase: GSU10_05255.

Further reactions:
* Links 2-Oxoglutarate + L-Phenylalanine and L-Glutamate + Phenylpyruvate. L-Phenylalanine + 2-Oxoglutarate <=> Phenylpyruvate + L-Glutamate (R00694, EC 2.6.1.1). Catalysed by aspartate aminotransferase: GSU10_03145.
* Links 2-Oxoglutarate + L-Tyrosine and L-Glutamate + 3-(4-Hydroxyphenyl)pyruvate. L-Tyrosine + 2-Oxoglutarate <=> 3-(4-Hydroxyphenyl)pyruvate + L-Glutamate (R00734, EC 2.6.1.1). Catalysed by aspartate aminotransferase: GSU10_03145.
* 2-Oxoglutarate => Succinyl-CoA. 2-Oxoglutarate + CoA + NAD+ <=> Succinyl-CoA + CO2 + NADH + H+ (R08549, EC 1.2.1.105). Catalysed by dihydrolipoyl dehydrogenase: lpdA (GSU10_00615), lpdA (GSU10_07700); multifunctional 2-oxoglutarate metabolism enzyme: GSU10_10210.
* 2-Oxoadipate => Glutaryl-CoA. 2-Oxoadipate + CoA + NAD+ <=> Glutaryl-CoA + CO2 + NADH + H+ (R01933, EC 1.2.1.-). Catalysed by dihydrolipoyl dehydrogenase: lpdA.
* Pyruvate => Acetyl-CoA. Pyruvate + CoA + NAD+ <=> Acetyl-CoA + CO2 + NADH + H+ (R00209, EC 1.2.1.104). Catalysed by pyruvate dehydrogenase E1 component: aceE (GSU10_08620); dihydrolipoyl dehydrogenase: lpdA; pyruvate dehydrogenase E2 component (dihydrolipoyllysine-residue acetyltransferase): sucB (GSU10_07705).
* 3-Methyl-2-oxobutanoic acid => 2-Methylpropanoyl-CoA. 3-Methyl-2-oxobutanoic acid + CoA + NAD+ <=> 2-Methylpropanoyl-CoA + CO2 + NADH + H+ (R01210, EC 1.2.1.25). Catalysed by 2-oxoisovalerate dehydrogenase E1 component subunit beta: GSU10_13680; dihydrolipoyl dehydrogenase: lpdA.
* 2-Oxobutanoate <=> (S)-2-Aminobutanoate. (S)-2-Aminobutanoate + 2-Oxoglutarate <=> 2-Oxobutanoate + L-Glutamate (R10991, EC 2.6.1.42). Catalysed by branched-chain amino acid aminotransferase: GSU10_05260.
* (S)-3-Methyl-2-oxopentanoic acid => (S)-2-Methylbutanoyl-CoA. (S)-3-Methyl-2-oxopentanoic acid + CoA + NAD+ <=> (S)-2-Methylbutanoyl-CoA + CO2 + NADH + H+ (R03171, EC 1.2.1.25). Catalysed by 2-oxoisovalerate dehydrogenase E1 component subunit beta: GSU10_13680; dihydrolipoyl dehydrogenase: lpdA.
* Oxaloacetate <=> L-Aspartate. L-Aspartate + 2-Oxoglutarate <=> Oxaloacetate + L-Glutamate (R00355, EC 2.6.1.1). Catalysed by aspartate aminotransferase: GSU10_03145.
* alpha-Isopropylmalate => (2R,3S)-3-Isopropylmalate. (2R,3S)-3-Isopropylmalate <=> alpha-Isopropylmalate (R10170, EC 4.2.1.33). Catalysed by 3-isopropylmalate/(R)-2-methylmalate dehydratase large subunit: leuC; 3-isopropylmalate/(R)-2-methylmalate dehydratase small subunit: leuD.
* (2R,3S)-3-Isopropylmalate => 4-Methyl-2-oxopentanoate. (2R,3S)-3-Isopropylmalate + NAD+ <=> 4-Methyl-2-oxopentanoate + CO2 + NADH + H+ (R10052, EC 1.1.1.85). Catalysed by 3-isopropylmalate dehydrogenase: GSU10_05255.
* 4-Methyl-2-oxopentanoate <=> L-Leucine. L-Leucine + 2-Oxoglutarate <=> 4-Methyl-2-oxopentanoate + L-Glutamate (R01090, EC 2.6.1.42). Catalysed by branched-chain amino acid aminotransferase: GSU10_05260.
* 4-Methyl-2-oxopentanoate => 3-Methylbutanoyl-CoA. 4-Methyl-2-oxopentanoate + CoA + NAD+ <=> 3-Methylbutanoyl-CoA + CO2 + NADH + H+ (R01651, EC 1.2.1.25). Catalysed by 2-oxoisovalerate dehydrogenase E1 component subunit beta: GSU10_13680; dihydrolipoyl dehydrogenase: lpdA.
* 2-(2'-Methylthio)ethylmalic acid <=> 3-(2'-Methylthio)ethylmalic acid (R08620, EC 4.2.1.170). Catalysed by 3-isopropylmalate/(R)-2-methylmalate dehydratase large subunit: leuC.
* Links 2-Oxo-5-methylthiopentanoic acid and Homomethionine. 2-Oxo-5-methylthiopentanoic acid + L-Amino acid <=> Homomethionine + 2-Oxo acid (R08622, EC 2.6.1.-). Catalysed by branched-chain amino acid aminotransferase: GSU10_05260.
* 2-(3'-Methylthio)propylmalic acid <=> 3-(3'-Methylthio)propylmalic acid (R08624, EC 4.2.1.170). Catalysed by 3-isopropylmalate/(R)-2-methylmalate dehydratase large subunit: leuC.
* Links 2-Oxo-6-methylthiohexanoic acid and Dihomomethionine. 2-Oxo-6-methylthiohexanoic acid + L-Amino acid <=> Dihomomethionine + 2-Oxo acid (R08626, EC 2.6.1.-). Catalysed by branched-chain amino acid aminotransferase: GSU10_05260.
* 2-(4'-Methylthio)butylmalic acid <=> 3-(4'-Methylthio)butylmalic acid (R08628, EC 4.2.1.170). Catalysed by 3-isopropylmalate/(R)-2-methylmalate dehydratase large subunit: leuC.
* 2-(5'-Methylthio)pentylmalic acid <=> 3-(5'-Methylthio)pentylmalic acid (R08634, EC 4.2.1.170). Catalysed by 3-isopropylmalate/(R)-2-methylmalate dehydratase large subunit: leuC.
* 2-(6'-Methylthio)hexylmalic acid <=> 3-(6'-Methylthio)hexylmalic acid (R08641, EC 4.2.1.170). Catalysed by 3-isopropylmalate/(R)-2-methylmalate dehydratase large subunit: leuC.
* 2-(7'-Methylthio)heptylmalic acid <=> 3-(7'-Methylthio)heptylmalic acid (R08645, EC 4.2.1.170). Catalysed by 3-isopropylmalate/(R)-2-methylmalate dehydratase large subunit: leuC.

Modules complete in this genome:
* Valine/isoleucine biosynthesis, pyruvate => valine / 2-oxobutanoate => isoleucine (M00019)
* Ornithine biosynthesis, glutamate => ornithine (M00028)
* Citrate cycle, first carbon oxidation, oxaloacetate => 2-oxoglutarate (M00010)
* Citrate cycle, second carbon oxidation, 2-oxoglutarate => oxaloacetate (M00011)
* Leucine biosynthesis, 2-oxoisovalerate => 2-oxoisocaproate (M00432)
* Pyruvate oxidation, pyruvate => acetyl-CoA (M00307)
